partial TCA cycle (obligate autotrophs) in an organism or community that the file does not name
Subsystem of filtered-Reactions.tbl (DriesClose/Validation-PaRMMoSaHN), a genome-scale metabolic model of an organism or community that the file does not name. It holds 14 reactions and 2 genes.

- Citrate <-> Isocitrate in the cytosol. citrate hydroxymutase (EC 4.2.1.3, 4.2.1.4), encoded by MAHDIM_03775.
- NADP + Isocitrate -> CO2 + 2-Oxoglutarate + NADPH in the cytosol. Isocitrate:NADP+ oxidoreductase (decarboxylating) (EC 1.1.1.42), encoded by MAHDIM_03780.
- NADP + Isocitrate <-> H+ + NADPH + Oxalosuccinate in the cytosol. Isocitrate:NADP+ oxidoreductase (decarboxylating) (EC 1.1.1.42), encoded by MAHDIM_03780.
- H+ + Oxalosuccinate -> CO2 + 2-Oxoglutarate in the cytosol. oxalosuccinate carboxy-lyase (2-oxoglutarate-forming) (EC 1.1.1.42), encoded by MAHDIM_03780.
- NADP + D-threo-Isocitric acid <-> H+ + NADPH + Oxalosuccinate in the cytosol. Isocitrate:NADP+ oxidoreductase (EC 1.1.1.42), encoded by MAHDIM_03780.
- NADP + D-erythro-Isocitric acid <-> H+ + NADPH + Oxalosuccinate in the cytosol. Isocitrate:NADP+ oxidoreductase (EC 1.1.1.42), encoded by MAHDIM_03780.
- Isocitrate <-> H2O + cis-Aconitate in the cytosol. isocitrate hydro-lyase (cis-aconitate-forming) (EC 4.2.1.3, 4.2.1.4), encoded by MAHDIM_03775.
- Citrate <-> H2O + cis-Aconitate in the cytosol. citrate hydro-lyase (cis-aconitate-forming) (EC 4.2.1.3, 4.2.1.4), encoded by MAHDIM_03775.
- D-threo-Isocitric acid <-> H2O + cis-Aconitate in the cytosol. isocitrate hydro-lyase (cis-aconitate-forming) (EC 4.2.1.3, 4.2.1.4), encoded by MAHDIM_03775.
- D-erythro-Isocitric acid <-> H2O + cis-Aconitate in the cytosol. isocitrate hydro-lyase (cis-aconitate-forming) (EC 4.2.1.3, 4.2.1.4), encoded by MAHDIM_03775.
- Citrate <-> D-threo-Isocitric acid in the cytosol. citrate hydroxymutase (EC 4.2.1.3, 4.2.1.4), encoded by MAHDIM_03775.
- NADP + D-threo-Isocitric acid -> CO2 + 2-Oxoglutarate + NADPH in the cytosol. Isocitrate:NADP+ oxidoreductase (decarboxylating) (EC 1.1.1.42), encoded by MAHDIM_03780.
- Citrate <-> D-erythro-Isocitric acid in the cytosol. citrate hydroxymutase (EC 4.2.1.3, 4.2.1.4), encoded by MAHDIM_03775.
- NADP + D-erythro-Isocitric acid -> CO2 + 2-Oxoglutarate + NADPH in the cytosol. Isocitrate:NADP+ oxidoreductase (decarboxylating) (EC 1.1.1.42), encoded by MAHDIM_03780.